Threonine and Lysine Metabolism in Escherichia coli (genome 562.58371)
Subsystem of BiGGr 562_58371, a genome-scale metabolic model of Escherichia coli (genome 562.58371). It holds 19 reactions and 25 genes.
The model file names no subsystems; reactions are grouped by the subsystem or pathway that their identifiers have in BiGG, VMH, KEGG or MetaCyc, so a group may be only a fragment of its pathway.

1. succinyl-diaminopimelate desuccinylase (SDPDS), EC 3.5.1.18
   H2O + N-(3-carboxylatopropionyl)-LL-2,6-diaminopimelate(2-) -> (2S,6S)-2,6-diaminopimelic acid dizwitterion + succinate(2-)  (cytosol)
   Genes: EBJKCNLA_00321

2. diaminopimelate epimerase (DAPE), EC 5.1.1.7
   (2S,6S)-2,6-diaminopimelic acid dizwitterion <-> meso-2,6-diaminopimelic acid dizwitterion  (cytosol)
   Genes: EBJKCNLA_03773

3. diaminopimelate decarboxylase (DAPDC), EC 4.1.1.20
   meso-2,6-diaminopimelic acid dizwitterion + hydron -> CO2 + L-lysinium(1+)  (cytosol)
   Genes: EBJKCNLA_04875

4. lysine 2,3-aminomutase (LYSAM), EC 5.4.3.2
   L-lysinium(1+) <-> (3S)-3,6-diammoniohexanoate  (cytosol)
   Genes: EBJKCNLA_03331

5. lysine decarboxylase (LYSDC), EC 4.1.1.18
   hydron + L-lysinium(1+) -> cadaverine(2+) + CO2  (cytosol)
   Genes: EBJKCNLA_02843 or EBJKCNLA_03422

6. homoserine kinase (HSK), EC 2.7.1.39
   ATP(4-) + L-homoserine -> ADP(3-) + hydron + O-phosphonato-L-homoserine(2-)  (cytosol)
   Genes: EBJKCNLA_03026

7. aspartate kinase (ASPK), EC 2.7.2.4
   L-aspartate(1-) + ATP(4-) <-> 4-phosphonato-L-aspartic acid(2-) + ADP(3-)  (cytosol)
   Genes: EBJKCNLA_03027 or EBJKCNLA_03623 or EBJKCNLA_03528

8. aspartate-semialdehyde dehydrogenase (ASAD), EC 1.2.1.11
   L-aspartic acid 4-semialdehyde + NADP(3-) + phosphate <-> 4-phosphonato-L-aspartic acid(2-) + hydron + NADPH(4-)  (cytosol)
   Genes: EBJKCNLA_04219

9. dihydrodipicolinate reductase (NADPH) (DHDPRy), EC 1.3.1.26
   (S)-2,3-dihydrodipicolinate(2-) + hydron + NADPH(4-) -> NADP(3-) + (S)-2,3,4,5-tetrahydrodipicolinate(2-)  (cytosol)
   Genes: EBJKCNLA_02998

10. homoserine dehydrogenase (NADPH) (HSDy), EC 1.1.1.3
   L-homoserine + NADP(3-) <-> L-aspartic acid 4-semialdehyde + hydron + NADPH(4-)  (cytosol)
   Genes: EBJKCNLA_03623 or EBJKCNLA_03027

11. dihydrodipicolinate synthase (DHDPS)
   L-aspartic acid 4-semialdehyde + pyruvate -> (S)-2,3-dihydrodipicolinate(2-) + 2 H2O + hydron  (cytosol)
   Genes: EBJKCNLA_00313

12. L-allo-threonine dehydrogenase (ATHRDHr), EC 1.1.1.381
   L-allothreonine zwitterion + NADP(3-) <-> L-2-amino-3-oxobutanoic acid + hydron + NADPH(4-)  (cytosol)
   Genes: EBJKCNLA_01370

13. L-2-amino-3-oxobutanoate decarboxylation (spontaneous) (AOBUTDs), EC 1.1.1.381
   L-2-amino-3-oxobutanoic acid + hydron -> ammonioacetone + CO2  (cytosol)
   Genes: none (spontaneous)

14. aminopropanol dehydrogenase reversible (APPLDHr), EC 1.1.1.75, 2.3.1.37
   ammonioacetone + hydron + NADH(2-) <-> (2R)-2-hydroxypropylammonium + NAD(1-)  (cytosol)
   Genes: EBJKCNLA_03615

15. tetrahydrodipicolinate succinylase (THDPS), EC 2.3.1.117
   H2O + succinyl-CoA(5-) + (S)-2,3,4,5-tetrahydrodipicolinate(2-) -> coenzyme A(4-) + L-2-succinylamino-6-oxoheptanedioate(3-)  (cytosol)
   Genes: EBJKCNLA_02864

16. succinyldiaminopimelate transaminase (SDPTA), EC 2.6.1.17
   2-oxoglutarate(2-) + N-(3-carboxylatopropionyl)-LL-2,6-diaminopimelate(2-) <-> L-glutamate(1-) + L-2-succinylamino-6-oxoheptanedioate(3-)  (cytosol)
   Genes: EBJKCNLA_04292 or EBJKCNLA_01659 or EBJKCNLA_01107 or EBJKCNLA_00152 or EBJKCNLA_02116

17. phospho-L-threonine phosphatase (periplasmic) (PTHRpp), EC 3.1.3
   H2O + O-phosphonato-L-threonine(2-) -> phosphate + L-threonine zwitterion  (periplasm)
   Genes: EBJKCNLA_03496 or EBJKCNLA_02645

18. L-allo-Threonine Aldolase (THRA2)
   L-allothreonine zwitterion -> acetaldehyde + glycine  (cytosol)
   Genes: EBJKCNLA_00233 or EBJKCNLA_02152

19. Threonine aldolase (THRA), EC 4.1.2.48, 4.1.2.5
   L-threonine zwitterion -> acetaldehyde + glycine  (cytosol)
   Genes: EBJKCNLA_00233 or EBJKCNLA_02152

Genes: EBJKCNLA_03331, EBJKCNLA_00321, EBJKCNLA_03773, EBJKCNLA_02998, EBJKCNLA_03026, EBJKCNLA_04292, EBJKCNLA_01659, EBJKCNLA_01107, EBJKCNLA_00152, EBJKCNLA_02116, EBJKCNLA_00313, EBJKCNLA_03027, EBJKCNLA_03623, EBJKCNLA_03528, EBJKCNLA_04219, EBJKCNLA_04875, EBJKCNLA_03496, EBJKCNLA_02645, EBJKCNLA_02843, EBJKCNLA_03422, EBJKCNLA_02864, EBJKCNLA_00233, EBJKCNLA_02152, EBJKCNLA_01370, EBJKCNLA_03615